A KEGG organism pathway
Organism: Pasteurella multocida 36950 (Prokaryotes > Bacteria > other Gammaproteobacteria > Pasteurella)
Derived from the reference map by orthology, which does not show that the pathway is active here.

[Reaction sequence 1]
(1) Chorismate <=> Isochorismate (R01717, EC 5.4.4.2). Catalysed by menaquinone-specific isochorismate synthase: menF (Pmu_12690).
(2) Isochorismate => 2-Succinyl-5-enolpyruvyl-6-hydroxy-3-cyclohexene-1-carboxylate. Isochorismate + 2-Oxoglutarate <=> 2-Succinyl-5-enolpyruvyl-6-hydroxy-3-cyclohexene-1-carboxylate + CO2 (R08165, EC 2.2.1.9). Catalysed by 2-succinyl-5-enolpyruvyl-6-hydroxy-3-cyclohexene-1-carboxylate synthase: menD (Pmu_12680).
(3) 2-Succinyl-5-enolpyruvyl-6-hydroxy-3-cyclohexene-1-carboxylate => (1R,6R)-6-Hydroxy-2-succinylcyclohexa-2,4-diene-1-carboxylate. 2-Succinyl-5-enolpyruvyl-6-hydroxy-3-cyclohexene-1-carboxylate <=> (1R,6R)-6-Hydroxy-2-succinylcyclohexa-2,4-diene-1-carboxylate + Pyruvate (R08166, EC 4.2.99.20). Catalysed by 2-succinyl-6-hydroxy-2,4-cyclohexadiene-1-carboxylate synthase: Pmu_12670.
(4) (1R,6R)-6-Hydroxy-2-succinylcyclohexa-2,4-diene-1-carboxylate => 2-Succinylbenzoate. 2-Succinylbenzoate + H2O <=> (1R,6R)-6-Hydroxy-2-succinylcyclohexa-2,4-diene-1-carboxylate (R04031, EC 4.2.1.113). Catalysed by o-succinylbenzoate synthase: menC (Pmu_00610).
(5) 2-Succinylbenzoate => 2-Succinylbenzoyl-CoA. ATP + 2-Succinylbenzoate + CoA <=> AMP + Diphosphate + 2-Succinylbenzoyl-CoA (R04030, EC 6.2.1.26). Catalysed by o-succinylbenzoate---CoA ligase: menE (Pmu_04210).
(6) 2-Succinylbenzoyl-CoA <=> 1,4-Dihydroxy-2-naphthoyl-CoA. 2-Succinylbenzoyl-CoA <=> 1,4-Dihydroxy-2-naphthoyl-CoA + H2O (R07263, EC 4.1.3.36). Catalysed by naphthoate synthase: menB (Pmu_00590).
(7) 1,4-Dihydroxy-2-naphthoyl-CoA => 1,4-Dihydroxy-2-naphthoate. 1,4-Dihydroxy-2-naphthoyl-CoA + H2O <=> 1,4-Dihydroxy-2-naphthoate + CoA (R07262, EC 3.1.2.28). Catalysed by 1,4-dihydroxy-2-naphthoyl-CoA hydrolase: Pmu_08660.
(8) 1,4-Dihydroxy-2-naphthoate + all-trans-Polyprenyl diphosphate => Demethylmenaquinol. all-trans-Polyprenyl diphosphate + 1,4-Dihydroxy-2-naphthoate <=> Demethylmenaquinol + Diphosphate + CO2 (R10757, EC 2.5.1.74). Catalysed by 1,4-dihydroxy-2-naphthoate polyprenyltransferase: menA (Pmu_22210).
(9) Demethylmenaquinol => Menaquinol. Demethylmenaquinol + S-Adenosyl-L-methionine <=> Menaquinol + S-Adenosyl-L-homocysteine (R09736, EC 2.1.1.163). Catalysed by demethylmenaquinone methyltransferase / 2-methoxy-6-polyprenyl-1,4-benzoquinol methylase: ubiE (Pmu_20920).

[Reaction sequence 2]
(1) Chorismate <=> 4-Hydroxybenzoate. 4-Hydroxybenzoate + Pyruvate <=> Chorismate (R01302, EC 4.1.3.40). Catalysed by chorismate lyase: Pmu_02590.
(2) 4-Hydroxybenzoate + all-trans-Polyprenyl diphosphate => 4-Hydroxy-3-polyprenylbenzoate. all-trans-Polyprenyl diphosphate + 4-Hydroxybenzoate <=> 4-Hydroxy-3-polyprenylbenzoate + Diphosphate (R05000, EC 2.5.1.39). Catalysed by 4-hydroxybenzoate polyprenyltransferase: ubiA (Pmu_15800).
(3) 4-Hydroxy-3-polyprenylbenzoate => 2-Polyprenylphenol. 2-Polyprenylphenol + CO2 <=> 4-Hydroxy-3-polyprenylbenzoate (R04985, EC 4.1.1.98). Catalysed by 4-hydroxy-3-polyprenylbenzoate decarboxylase: ubiD (Pmu_10920); flavin prenyltransferase: ubiX (Pmu_07660).
(4) 2-Polyprenylphenol => 2-Polyprenyl-6-hydroxyphenol. 2-Polyprenylphenol + NADPH + H+ + Oxygen <=> 2-Polyprenyl-6-hydroxyphenol + NADP+ + H2O (R08768, EC 1.14.13.240). Catalysed by 2-polyprenylphenol 6-hydroxylase: visC (Pmu_20510).
(5) 2-Polyprenyl-6-hydroxyphenol => 2-Polyprenyl-6-methoxyphenol. 2-Polyprenyl-6-hydroxyphenol + S-Adenosyl-L-methionine <=> 2-Polyprenyl-6-methoxyphenol + S-Adenosyl-L-homocysteine (R08769, EC 2.1.1.222). Catalysed by 2-polyprenyl-6-hydroxyphenyl methylase / 3-demethylubiquinone-9 3-methyltransferase: ubiG (Pmu_09250).
(6) 2-Polyprenyl-6-methoxyphenol => 2-Methoxy-6-all-trans-polyprenyl-1,4-benzoquinol. 2-Polyprenyl-6-methoxyphenol + Oxygen <=> 2-Methoxy-6-all-trans-polyprenyl-1,4-benzoquinol + H2O (R12658, EC 1.14.13.-). Catalysed by 2-octaprenyl-6-methoxyphenol hydroxylase: ubiH (Pmu_20520).
(7) 2-Methoxy-6-all-trans-polyprenyl-1,4-benzoquinol => 5-Methoxy-2-methyl-3-(all-trans-polyprenyl)benzene-1,4-diol. S-Adenosyl-L-methionine + 2-Methoxy-6-all-trans-polyprenyl-1,4-benzoquinol <=> S-Adenosyl-L-homocysteine + 5-Methoxy-2-methyl-3-(all-trans-polyprenyl)benzene-1,4-diol (R09737, EC 2.1.1.201). Catalysed by demethylmenaquinone methyltransferase / 2-methoxy-6-polyprenyl-1,4-benzoquinol methylase: ubiE.
(8) 5-Methoxy-2-methyl-3-(all-trans-polyprenyl)benzene-1,4-diol => 3-Demethylubiquinol. 5-Methoxy-2-methyl-3-(all-trans-polyprenyl)benzene-1,4-diol + Reduced acceptor + Oxygen <=> 3-Demethylubiquinol + Acceptor + H2O (R12067, EC 1.14.99.60). Catalysed by 3-demethoxyubiquinol 3-hydroxylase: ubiF (Pmu_01600).
(9) 3-Demethylubiquinol => Ubiquinol. S-Adenosyl-L-methionine + 3-Demethylubiquinol <=> S-Adenosyl-L-homocysteine + Ubiquinol (R12657, EC 2.1.1.64). Catalysed by 2-polyprenyl-6-hydroxyphenyl methylase / 3-demethylubiquinone-9 3-methyltransferase: ubiG.

[Further reactions]
* Phylloquinone => Phylloquinol. Phylloquinone + NADH + H+ <=> Phylloquinol + NAD+ (R03816, EC 1.6.5.2). Catalysed by NAD(P)H dehydrogenase (quinone): Pmu_09750.
* Links 2-Polyprenyl-3-methyl-6-methoxy-1,4-benzoquinone and 2-Polyprenyl-3-methyl-5-hydroxy-6-methoxy-1,4-benzoquinone. 2-Polyprenyl-3-methyl-6-methoxy-1,4-benzoquinone + Reduced acceptor + Oxygen <=> 2-Polyprenyl-3-methyl-5-hydroxy-6-methoxy-1,4-benzoquinone + Acceptor + H2O (R08775, EC 1.14.13.-). Catalysed by 3-demethoxyubiquinol 3-hydroxylase: ubiF.
* Menaquinone => Menaquinol. Menaquinone + H+ + NADH <=> Menaquinol + NAD+ (R02964, EC 1.6.5.2). Catalysed by NAD(P)H dehydrogenase (quinone): Pmu_09750.
* 2-Polyprenyl-6-methoxyphenol + Oxygen <=> 2-Polyprenyl-6-methoxy-1,4-benzoquinone + H2O (R08773, EC 1.14.13.-). Catalysed by 2-octaprenyl-6-methoxyphenol hydroxylase: ubiH.
* 2-Polyprenyl-6-methoxy-1,4-benzoquinone + S-Adenosyl-L-methionine <=> 2-Polyprenyl-3-methyl-6-methoxy-1,4-benzoquinone + S-Adenosyl-L-homocysteine (R08774). Catalysed by demethylmenaquinone methyltransferase / 2-methoxy-6-polyprenyl-1,4-benzoquinol methylase: ubiE.

This pathway is Ubiquinone and other terpenoid-quinone biosynthesis - Pasteurella multocida 36950.
KEGG pathway pmp00130
Class: Metabolism > Metabolism of cofactors and vitamins

[Modules complete in this genome]
* Menaquinone biosynthesis, chorismate (+ polyprenyl-PP) => menaquinol (M00116)
* Ubiquinone biosynthesis, prokaryotes, chorismate (+ polyprenyl-PP) => ubiquinol (M00117)
